Butanoate metabolism in Staphylococcus aureus M1533
Subsystem of AGORA2 Staphylococcus aureus M1533, a genome-scale metabolic model of Staphylococcus aureus M1533, version 2.01. It holds 5 reactions and 6 genes.

1. acetolactate decarboxylase (ACLDC), EC 4.1.1.5
   (S)-2-Acetolactate + H+ → (R)-Acetoin + CO2  (cytosol)
   Genes: UEI_RS14475 or UEI_RS12550

2. acetoin dehydrogenase complex (ACTNDH), EC 2.3.1.190
   (R)-Acetoin + CoA + NAD+ ⇌ Acetaldehyde + Acetyl-CoA + H+ + NADH  (cytosol)

3. R R butanediol dehydrogenase (BTDD_RR), EC 1.1.1.4
   R R 2 3 Butanediol + NAD+ ⇌ (R)-Acetoin + H+ + NADH  (cytosol)
   Genes: UEI_RS17925 or UEI_RS15600

4. acyl-CoA dehydrogenase (butanoyl-CoA) (ACOAD1), EC 1.3.8.1
   crotonoyl-CoA(4-) + H+ + NADH ⇌ Butanoyl-CoA + NAD+  (cytosol)
   Genes: UEI_RS15840 or UEI_RS12920

5. acyl-CoA dehydrogenase (hexanoyl-CoA) (ACOAD2), EC 1.3.8.1
   H+ + trans-Hex-2-enoyl-CoA + NADH ⇌ Hexanoyl-CoA (n-C6:0CoA) + NAD+  (cytosol)
   Genes: UEI_RS15840 or UEI_RS12920